Glycolysis / Gluconeogenesis in Desulfovibrio sp. An276 (metagenomic species pangenome msp_1639)
Subsystem of Gut microbiome atlas model msp_1639, a genome-scale metabolic model of Desulfovibrio sp. An276 (metagenomic species pangenome msp_1639). It holds 16 reactions.
The model file names no subsystems; reactions are grouped by the subsystem or pathway that their identifiers have in BiGG, VMH, KEGG or MetaCyc, so a group may be only a fragment of its pathway.

reaction | equation | compartment | EC | gene rule | PMID
Acetate:CoA ligase (AMP-forming) | ATP + CoA + Acetate + H+ → PPi + AMP + Acetyl-CoA | cytosol | 6.2.1.1 | - | -
acetyl-CoA:enzyme N6-(dihydrolipoyl)lysine S-acetyltransferase | Acetyl-CoA + Dihydrolipoamide ⇌ CoA + S-Acetyldihydrolipoamide | cytosol | 2.3.1.12 | - | -
2-Phospho-D-glycerate hydro-lyase | 2-Phospho-D-glycerate ⇌ H2O + Phosphoenolpyruvate | cytosol | 4.2.1.11 | - | -
ATP:pyruvate O2-phosphotransferase | ADP + Phosphoenolpyruvate → ATP + Pyruvate | cytosol | 2.7.1.40 | - | -
pyruvate:thiamin diphosphate acetaldehydetransferase | Pyruvate + TPP + H+ → CO2 + 2-Hydroxyethyl-ThPP | cytosol | 1.2.4.1, 2.2.1.6, 4.1.1.1 | - | -
pyruvate:ferredoxin 2-oxidoreductase (CoA-acetylating) | CoA + Pyruvate + 2 Oxidizedferredoxin → CO2 + Acetyl-CoA + 2 H+ + 2 Reducedferredoxin | cytosol | 1.2.7.1 | - | -
Ethanol:NADP+ oxidoreductase | NADP + Ethanol ⇌ NADPH + H+ + Acetaldehyde | cytosol | 1.1.1.2, 1.1.1.71 | - | -
Ethanol:NAD+ oxidoreductase | NAD + Ethanol ⇌ NADH + H+ + Acetaldehyde | cytosol | 1.1.1.1, 1.1.1.71 | - | -
alpha-D-Glucose 1-phosphate 1,6-phosphomutase | Glucose-1-phosphate ⇌ D-glucose-6-phosphate | cytosol | 5.4.2.2, 5.4.2.5 | - | -
alpha-D-Glucose 6-phosphate ketol-isomerase | D-glucose-6-phosphate ⇌ beta-D-Glucose 6-phosphate | cytosol | 5.1.3.15, 5.3.1.9 | - | -
beta-D-Glucose 6-phosphate ketol-isomerase | beta-D-Glucose 6-phosphate ⇌ D-fructose-6-phosphate | cytosol | 5.3.1.9 | - | -
D-Glyceraldehyde-3-phosphate ketol-isomerase | Glyceraldehyde3-phosphate ⇌ Glycerone-phosphate | cytosol | 5.3.1.1 | - | -
D-Glyceraldehyde-3-phosphate:NAD+ oxidoreductase(phosphorylating) | NAD + Phosphate + Glyceraldehyde3-phosphate ⇌ NADH + 1,3-Bisphospho-D-glycerate | cytosol | 1.2.1.12, 1.2.1.13, 1.2.1.59 | - | -
ATP:3-phospho-D-glycerate 1-phosphotransferase | ADP + 1,3-Bisphospho-D-glycerate → ATP + H+ + 3-Phosphoglycerate | cytosol | 2.7.2.3 | - | -
2-Phospho-D-glycerate 2,3-phosphomutase | 2-Phospho-D-glycerate ⇌ 3-Phosphoglycerate | cytosol | 5.4.2.1, 5.4.2.4 | - | -
ATP:D-glucose 6-phosphotransferase | ATP + beta-D-Glucose → ADP + beta-D-Glucose 6-phosphate | cytosol | 2.7.1.1, 2.7.1.2 | - | -